Recon2.v04 (opencobra/cobratoolbox): Chondroitin synthesis
Organism: Homo sapiens
45 reactions and 41 genes.

- UDP-D-galactose(2-) + Xyl-L-Ser (protein) -> H+ + UDP + Gal-Xyl-L-Ser (protein) in the Golgi apparatus. UDP-D-galactose:D-xylose galactosyltransferase, Golgi apparatus (EC 2.4.1.133), encoded by B4GALT7. PMID 10438455, 1073568, 12512856.
- UDP-D-galactose(2-) + Gal-Xyl-L-Ser (protein) -> H+ + UDP + (Gal)2-Xyl-L-Ser (protein) in the Golgi apparatus. UDP-D-galactose:galactosylxylose galactosyltransferase, Golgi apparatus (EC 2.4.1.134), encoded by B3GALT6. PMID 11551958, 12512856.
- (Gal)2-Xyl-L-Ser (protein) + UDP-D-glucuronate -> H+ + UDP + chondroitin sulfate/heparan sulfate linkage region (GlcA-(Gal)2-Xyl-L-Ser (protein)) in the Golgi apparatus. UDP-D-glucuronate:galactosylgalactosylxylose glucuronosyltransferase, Golgi apparatus (EC 2.4.1.135), encoded by (B3GAT1) or (B3GAT2) or (B3GAT1) or (B3GAT3). PMID 10783264, 12512856, 12522689, 9506957.
- UDP-N-acetyl-D-galactosamine(2-) + chondroitin sulfate/heparan sulfate linkage region (GlcA-(Gal)2-Xyl-L-Ser (protein)) -> H+ + UDP + chondroitin sulfate precursor (GalNAc-GlcA-(Gal)2-Xyl-L-Ser (protein)) in the Golgi apparatus. UDPGal-chondroitin acetylgalactosaminyltransferase I, Golgi (EC 2.4.1.174), encoded by (CSGALNACT1) or (CSGALNACT2). PMID 11788602, 12163485, 12446672, 12512856.
- 2 (2R,3S,4R,5R)-5-(6-amino-9H-purin-9-yl)-4-hydroxy-2-({[(sulfonatooxy)phosphinato]oxy}methyl)oxolan-3-yl phosphate + chondroitin sulfate precursor (GalNAc-GlcA-(Gal)2-Xyl-L-Ser (protein)) -> 2 H+ + 2 adenosine 3',5'-bismonophosphate(4-) + chondroitin sulfate A (GalNAc4S-GlcA), B (IdoA2S-GalNAc4S), and E (GalNAc4,6diS-GlcA), precursor 1 in the Golgi apparatus. chondroitin 4-sulfotransferase, Golgi apparatus (EC 2.8.2.5), encoded by (CHST14) or (CHST11) or (CHST13) or (CHST12). PMID 10722746, 10781601, 11056388, 1147079, 12080076, 12512856, 12847091.
- chondroitin sulfate A (GalNAc4S-GlcA), B (IdoA2S-GalNAc4S), and E (GalNAc4,6diS-GlcA), precursor 1 + UDP-D-glucuronate -> H+ + UDP + chondroitin sulfate A (GalNAc4S-GlcA) and B (IdoA2S-GalNAc4S), precursor 2 in the Golgi apparatus. chondroitin glucuronyltransferase II, Golgi apparatus (EC 2.4.1.226), encoded by (CHPF2) or (CHSY3) or (CHPF) and (CHSY1). PMID 11514575, 12145278, 12512856, 12716890, 12761225, 12907687. EC 2.4.1.226 NCD
- UDP-N-acetyl-alpha-D-glucosamine(2-) + chondroitin sulfate A (GalNAc4S-GlcA) and B (IdoA2S-GalNAc4S), precursor 2 -> H+ + UDP + chondroitin sulfate A (GalNAc4S-GlcA) and B (IdoA2S-GalNAc4S), precursor 3 in the Golgi apparatus. uridine diphosphoacetylgalactosamine-chondroitin acetylgalactosaminyltransferase II, Golgi (EC 2.4.1.175), encoded by (CSGALNACT1) or (CHPF) and (CHSY1) or (CSGALNACT2) or (CHSY3). PMID 11514575, 11788602, 12163485, 12446672, 12512856, 12716890, 12761225, 12907687.
- chondroitin sulfate A (GalNAc4S-GlcA) and B (IdoA2S-GalNAc4S), precursor 3 -> chondroitin sulfate B (IdoA2S-GalNAc4S), precursor 4 in the Golgi apparatus. chondroitin-glucuronate 5-epimerase (EC 5.1.3.19), no gene assigned. PMID 12512856.
- (2R,3S,4R,5R)-5-(6-amino-9H-purin-9-yl)-4-hydroxy-2-({[(sulfonatooxy)phosphinato]oxy}methyl)oxolan-3-yl phosphate + chondroitin sulfate B (IdoA2S-GalNAc4S), precursor 4 -> H+ + adenosine 3',5'-bismonophosphate(4-) + chondroitin sulfate B (IdoA2S-GalNAc4s), precursor 5 in the Golgi apparatus. chondroitin 4-sulfotransferase, Golgi apparatus (EC 2.8.2.5), encoded by (CHST13) or (CHST14) or (CHST11) or (CHST12). PMID 10722746, 10781601, 11056388, 1147079, 12080076, 12512856, 12847091.
- (2R,3S,4R,5R)-5-(6-amino-9H-purin-9-yl)-4-hydroxy-2-({[(sulfonatooxy)phosphinato]oxy}methyl)oxolan-3-yl phosphate + chondroitin sulfate B (IdoA2S-GalNAc4s), precursor 5 -> H+ + chondroitin sulfate B / dermatan sulfate (IdoA2S-GalNAc4S) proteoglycan + adenosine 3',5'-bismonophosphate(4-) in the Golgi apparatus. uronyl 2-sulfotransferase, Golgi, encoded by UST. PMID 10187838, 12512856. EC 2.8.2- NCD
- (2R,3S,4R,5R)-5-(6-amino-9H-purin-9-yl)-4-hydroxy-2-({[(sulfonatooxy)phosphinato]oxy}methyl)oxolan-3-yl phosphate + chondroitin sulfate A (GalNAc4S-GlcA) and B (IdoA2S-GalNAc4S), precursor 3 -> H+ + chondroitin sulfate A (GalNAc4S-GlcA) proteoglycan + adenosine 3',5'-bismonophosphate(4-) in the Golgi apparatus. chondroitin 4-sulfotransferase, Golgi apparatus (EC 2.8.2.5), encoded by (CHST14) or (CHST11) or (CHST13) or (CHST12). PMID 10722746, 10781601, 11056388, 1147079, 12080076, 12512856, 12847091.
- 2 (2R,3S,4R,5R)-5-(6-amino-9H-purin-9-yl)-4-hydroxy-2-({[(sulfonatooxy)phosphinato]oxy}methyl)oxolan-3-yl phosphate + chondroitin sulfate A (GalNAc4S-GlcA), B (IdoA2S-GalNAc4S), and E (GalNAc4,6diS-GlcA), precursor 1 -> 2 H+ + 2 adenosine 3',5'-bismonophosphate(4-) + chondroitin sulfate E (GalNAc4,6diS-GlcA), precursor 2 in the Golgi apparatus. chondroitin 6-sulfotransferase, Golgi apparatus (EC 2.8.2.17), encoded by CHST7. PMID 10781596, 10913333, 10956661, 12512856, 9883891.
- UDP-D-glucuronate + chondroitin sulfate E (GalNAc4,6diS-GlcA), precursor 2 -> H+ + UDP + chondroitin sulfate E (GalNAc4,6diS-GlcA), precursor 3 in the Golgi apparatus. chondroitin glucuronyltransferase II, Golgi apparatus (EC 2.4.1.226), encoded by (CHPF2) or (CHSY3) or (CHPF) and (CHSY1). PMID 11514575, 12145278, 12512856, 12716890, 12761225, 12907687. EC 2.4.1.226 NCD
- UDP-N-acetyl-alpha-D-glucosamine(2-) + chondroitin sulfate E (GalNAc4,6diS-GlcA), precursor 3 -> H+ + UDP + chondroitin sulfate E (GalNAc4,6diS-GlcA), precursor 4 in the Golgi apparatus. uridine diphosphoacetylgalactosamine-chondroitin acetylgalactosaminyltransferase II, Golgi (EC 2.4.1.175), encoded by (CSGALNACT2) or (CSGALNACT1) or (CHSY3) or (CHPF) and (CHSY1). PMID 11514575, 11788602, 12163485, 12446672, 12512856, 12716890, 12761225, 12907687.
- (2R,3S,4R,5R)-5-(6-amino-9H-purin-9-yl)-4-hydroxy-2-({[(sulfonatooxy)phosphinato]oxy}methyl)oxolan-3-yl phosphate + chondroitin sulfate E (GalNAc4,6diS-GlcA), precursor 4 -> H+ + adenosine 3',5'-bismonophosphate(4-) + chondroitin sulfate E (GalNAc4,6diS-GlcA), precursor 5a in the Golgi apparatus. chondroitin 4-sulfotransferase, Golgi apparatus (EC 2.8.2.5), encoded by (CHST14) or (CHST11) or (CHST13) or (CHST12). PMID 10722746, 10781601, 11056388, 1147079, 12080076, 12512856, 12847091.
- (2R,3S,4R,5R)-5-(6-amino-9H-purin-9-yl)-4-hydroxy-2-({[(sulfonatooxy)phosphinato]oxy}methyl)oxolan-3-yl phosphate + chondroitin sulfate E (GalNAc4,6diS-GlcA), precursor 5a -> H+ + chondroitin sulfate E (GalNAc4,6diS-GlcA) proteoglycan + adenosine 3',5'-bismonophosphate(4-) in the Golgi apparatus. chondroitin 6-sulfotransferase, Golgi apparatus (EC 2.8.2.17), encoded by CHST7. PMID 10781596, 10913333, 10956661, 12512856, 9883891.
- (2R,3S,4R,5R)-5-(6-amino-9H-purin-9-yl)-4-hydroxy-2-({[(sulfonatooxy)phosphinato]oxy}methyl)oxolan-3-yl phosphate + chondroitin sulfate E (GalNAc4,6diS-GlcA), precursor 4 -> H+ + adenosine 3',5'-bismonophosphate(4-) + chondroitin sulfate E (GalNAc4,6diS-GlcA), precursor 5b in the Golgi apparatus. chondroitin 6-sulfotransferase, Golgi apparatus (EC 2.8.2.17), encoded by (CHST3) or (CHST7). PMID 10781596, 10913333, 10956661, 12512856, 8991509, 9714738, 9883891.
- (2R,3S,4R,5R)-5-(6-amino-9H-purin-9-yl)-4-hydroxy-2-({[(sulfonatooxy)phosphinato]oxy}methyl)oxolan-3-yl phosphate + chondroitin sulfate E (GalNAc4,6diS-GlcA), precursor 5b -> H+ + chondroitin sulfate E (GalNAc4,6diS-GlcA) proteoglycan + adenosine 3',5'-bismonophosphate(4-) in the Golgi apparatus. chondroitin 4-sulfotransferase, Golgi apparatus (EC 2.8.2.5), no gene assigned. PMID 10781601, 12512856.
- 2 (2R,3S,4R,5R)-5-(6-amino-9H-purin-9-yl)-4-hydroxy-2-({[(sulfonatooxy)phosphinato]oxy}methyl)oxolan-3-yl phosphate + chondroitin sulfate precursor (GalNAc-GlcA-(Gal)2-Xyl-L-Ser (protein)) -> 2 H+ + 2 adenosine 3',5'-bismonophosphate(4-) + chondroitin sulfate C (GalNAc6S-GlcA) and D (GlcNAc6S-GlcA2S), precursor 1 in the Golgi apparatus. chondroitin 6-sulfotransferase, Golgi apparatus (EC 2.8.2.17), encoded by (CHST3) or (CHST7). PMID 10781596, 10913333, 10956661, 12512856, 8991509, 9714738, 9883891.
- UDP-D-glucuronate + chondroitin sulfate C (GalNAc6S-GlcA) and D (GlcNAc6S-GlcA2S), precursor 1 -> H+ + UDP + chondroitin sulfate C (GalNAc6S-GlcA), precursor 2 in the Golgi apparatus. chondroitin glucuronyltransferase II, Golgi apparatus (EC 2.4.1.226), encoded by (CHPF2) or (CHSY3) or (CHPF) and (CHSY1). PMID 11514575, 12145278, 12512856, 12716890, 12761225, 12907687. EC 2.4.1.226 NCD
- UDP-N-acetyl-alpha-D-glucosamine(2-) + chondroitin sulfate C (GalNAc6S-GlcA), precursor 2 -> H+ + UDP + chondroitin sulfate C (GalNAc6S-GlcA), precursor 3 in the Golgi apparatus. uridine diphosphoacetylgalactosamine-chondroitin acetylgalactosaminyltransferase II, Golgi (EC 2.4.1.175), encoded by (CSGALNACT1) or (CHPF) and (CHSY1) or (CSGALNACT2) or (CHSY3). PMID 11514575, 11788602, 12163485, 12446672, 12512856, 12716890, 12761225, 12907687.
- (2R,3S,4R,5R)-5-(6-amino-9H-purin-9-yl)-4-hydroxy-2-({[(sulfonatooxy)phosphinato]oxy}methyl)oxolan-3-yl phosphate + chondroitin sulfate C (GalNAc6S-GlcA), precursor 3 -> H+ + chondroitin sulfate C (GalNAc6S-GlcA) proteoglycan + adenosine 3',5'-bismonophosphate(4-) in the Golgi apparatus. chondroitin 6-sulfotransferase, Golgi apparatus (EC 2.8.2.17), encoded by (CHST3) or (CHST7). PMID 10781596, 10913333, 10956661, 12512856, 8991509, 9714738, 9883891.
- (2R,3S,4R,5R)-5-(6-amino-9H-purin-9-yl)-4-hydroxy-2-({[(sulfonatooxy)phosphinato]oxy}methyl)oxolan-3-yl phosphate + chondroitin sulfate C (GalNAc6S-GlcA) and D (GlcNAc6S-GlcA2S), precursor 1 -> H+ + adenosine 3',5'-bismonophosphate(4-) + chondroitin sulfate D (GlcNAc6S-GlcA2S) precursor 2 in the Golgi apparatus. chondroitin 2-sulfotransferase, Golgi, encoded by UST. PMID 10187838, 12512856. EC 2.8.2- NCD
- UDP-D-glucuronate + chondroitin sulfate D (GlcNAc6S-GlcA2S) precursor 2 -> H+ + UDP + chondroitin sulfate D (GlcNAc6S-GlcA2S), precursor 3 in the Golgi apparatus. chondroitin glucuronyltransferase II, Golgi apparatus (EC 2.4.1.226), encoded by (CHPF2) or (CHSY3) or (CHPF) and (CHSY1). PMID 11514575, 12145278, 12512856, 12716890, 12761225, 12907687. EC 2.4.1.226 NCD
- UDP-N-acetyl-alpha-D-glucosamine(2-) + chondroitin sulfate D (GlcNAc6S-GlcA2S), precursor 3 -> H+ + UDP + chondroitin sulfate D (GlcNAc6S-GlcA2S), precursor 4 in the Golgi apparatus. uridine diphosphoacetylgalactosamine-chondroitin acetylgalactosaminyltransferase II, Golgi (EC 2.4.1.175), encoded by (CSGALNACT1) or (CHPF) and (CHSY1) or (CSGALNACT2) or (CHSY3). PMID 11514575, 11788602, 12163485, 12446672, 12512856, 12716890, 12761225, 12907687.
- (2R,3S,4R,5R)-5-(6-amino-9H-purin-9-yl)-4-hydroxy-2-({[(sulfonatooxy)phosphinato]oxy}methyl)oxolan-3-yl phosphate + chondroitin sulfate D (GlcNAc6S-GlcA2S), precursor 4 -> H+ + adenosine 3',5'-bismonophosphate(4-) + chondroitin sulfate D (GlcNAc6S-GlcA2S), precursor 5 in the Golgi apparatus. chondroitin 6-sulfotransferase, Golgi apparatus (EC 2.8.2.17), encoded by (CHST3) or (CHST7). PMID 10781596, 10913333, 10956661, 12512856, 8991509, 9714738, 9883891.
- (2R,3S,4R,5R)-5-(6-amino-9H-purin-9-yl)-4-hydroxy-2-({[(sulfonatooxy)phosphinato]oxy}methyl)oxolan-3-yl phosphate + chondroitin sulfate D (GlcNAc6S-GlcA2S), precursor 5 -> H+ + chondroitin sulfate D (GlcNAc6S-GlcA2S) proteoglycan + adenosine 3',5'-bismonophosphate(4-) in the Golgi apparatus. chondroitin 2-sulfotransferase, Golgi, encoded by UST. PMID 10187838, 12512856. EC 2.8.2- NCD
- 2 (2R,3S,4R,5R)-5-(6-amino-9H-purin-9-yl)-4-hydroxy-2-({[(sulfonatooxy)phosphinato]oxy}methyl)oxolan-3-yl phosphate + chondroitin sulfate C (GalNAc6S-GlcA) and D (GlcNAc6S-GlcA2S), precursor 1 -> 2 H+ + 2 adenosine 3',5'-bismonophosphate(4-) + chondroitin sulfate E (GalNAc4,6diS-GlcA), precursor 2 in the Golgi apparatus. chondroitin 4-sulfotransferase, Golgi apparatus (EC 2.8.2.5), no gene assigned. PMID 10781601, 12512856.
- UDP-N-acetyl-alpha-D-glucosamine(2-) + chondroitin sulfate/heparan sulfate linkage region (GlcA-(Gal)2-Xyl-L-Ser (protein)) -> H+ + UDP + heparan sulfate, precursor 1 in the Golgi apparatus. alpha-N-acetylglucosaminyltransferase I, Golgi apparatus (EC 2.4.1.223), encoded by (EXTL3) or (EXTL2). PMID 10318803, 11390981, 12512855, 9450183, 9473480, 9479495. EC 2.4.1.223 NCD
- UDP-D-glucuronate + heparan sulfate, precursor 1 -> H+ + UDP + heparan sulfate, precursor 2 in the Golgi apparatus. heparan glucuronyltransferase II (EC 2.4.1.225), encoded by (EXT1 and EXT2) or (EXT1 and EXT2). PMID 10639137, 10679296, 7550340, 8782816, 9620772, 9756849. EC 2.4.1.225 NCD
- UDP-N-acetyl-alpha-D-glucosamine(2-) + heparan sulfate, precursor 2 -> H+ + UDP + GlcNAc-GlcA-GlcNAc-GlcA-Gal-Gal-Xyl-L-Ser (protein) in the Golgi apparatus. alpha-N-acetylglucosaminyltransferase II (EC 2.4.1.224), encoded by (EXT1 and EXT2) or (EXTL3) or (EXT1 and EXT2) or (EXTL1). PMID 10639137, 10679296, 11390981, 12512855, 7550340, 8782816, 9037597, 9473480, 9479495, 9620772, 9756849. EC 2.4.1.224 NCD
- UDP-D-glucuronate + GlcNAc-GlcA-GlcNAc-GlcA-Gal-Gal-Xyl-L-Ser (protein) -> H+ + UDP + GlcA-GlcNAc-GlcA-GlcNAc-GlcA-Gal-Gal-Xyl-L-Ser (protein) in the Golgi apparatus. heparan glucuronyltransferase II (EC 2.4.1.225), encoded by (EXT1 and EXT2) or (EXT1 and EXT2). PMID 10639137, 10679296, 7550340, 8782816, 9620772, 9756849. EC 2.4.1.225 NCD
- UDP-N-acetyl-alpha-D-glucosamine(2-) + GlcA-GlcNAc-GlcA-GlcNAc-GlcA-Gal-Gal-Xyl-L-Ser (protein) -> H+ + UDP + (GlcNAc-GlcA)2-GlcNAc-GlcA-Gal-Gal-Xyl-L-Ser (protein) in the Golgi apparatus. alpha-N-acetylglucosaminyltransferase II (EC 2.4.1.224), encoded by (EXT1 and EXT2) or (EXTL3) or (EXT1 and EXT2) or (EXTL1). PMID 10639137, 10679296, 11390981, 12512855, 7550340, 8782816, 9037597, 9473480, 9479495, 9620772, 9756849. EC 2.4.1.224 NCD
- UDP-D-glucuronate + (GlcNAc-GlcA)2-GlcNAc-GlcA-Gal-Gal-Xyl-L-Ser (protein) -> H+ + UDP + GlcA-(GlcNAc-GlcA)2-GlcNAc-GlcA-Gal-Gal-Xyl-L-Ser (protein) in the Golgi apparatus. heparan glucuronyltransferase II (EC 2.4.1.225), encoded by (EXT1 and EXT2) or (EXT1 and EXT2). PMID 10639137, 10679296, 7550340, 8782816, 9620772, 9756849. EC 2.4.1.225 NCD
- UDP-N-acetyl-alpha-D-glucosamine(2-) + GlcA-(GlcNAc-GlcA)2-GlcNAc-GlcA-Gal-Gal-Xyl-L-Ser (protein) -> H+ + UDP + (GlcNAc-GlcA)3-GlcNAc-GlcA-Gal-Gal-Xyl-L-Ser (protein) in the Golgi apparatus. alpha-N-acetylglucosaminyltransferase II (EC 2.4.1.224), encoded by (EXT1 and EXT2) or (EXTL3) or (EXT1 and EXT2) or (EXTL1). PMID 10639137, 10679296, 11390981, 12512855, 7550340, 8782816, 9037597, 9473480, 9479495, 9620772, 9756849. EC 2.4.1.224 NCD
- UDP-D-glucuronate + (GlcNAc-GlcA)3-GlcNAc-GlcA-Gal-Gal-Xyl-L-Ser (protein) -> H+ + UDP + GlcA-(GlcNAc-GlcA)3-GlcNAc-GlcA-Gal-Gal-Xyl-L-Ser (protein) in the Golgi apparatus. heparan glucuronyltransferase II (EC 2.4.1.225), encoded by (EXT1 and EXT2) or (EXT1 and EXT2). PMID 10639137, 10679296, 7550340, 8782816, 9620772, 9756849. EC 2.4.1.225 NCD
- UDP-N-acetyl-alpha-D-glucosamine(2-) + GlcA-(GlcNAc-GlcA)3-GlcNAc-GlcA-Gal-Gal-Xyl-L-Ser (protein) -> H+ + UDP + (GlcNAc-GlcA)4-GlcNAc-GlcA-Gal-Gal-Xyl-L-Ser (protein) in the Golgi apparatus. alpha-N-acetylglucosaminyltransferase II (EC 2.4.1.224), encoded by (EXT1 and EXT2) or (EXTL3) or (EXT1 and EXT2) or (EXTL1). PMID 10639137, 10679296, 11390981, 12512855, 7550340, 8782816, 9037597, 9473480, 9479495, 9620772, 9756849. EC 2.4.1.224 NCD
- 4 H2O + 4 (2R,3S,4R,5R)-5-(6-amino-9H-purin-9-yl)-4-hydroxy-2-({[(sulfonatooxy)phosphinato]oxy}methyl)oxolan-3-yl phosphate + (GlcNAc-GlcA)4-GlcNAc-GlcA-Gal-Gal-Xyl-L-Ser (protein) -> 4 H+ + 4 acetate + 4 adenosine 3',5'-bismonophosphate(4-) + (GlcN2S-GlcA)4-GlcNAc-GlcA-Gal-Gal-Xyl-L-Ser (protein) in the Golgi apparatus. GlcNAc N-deacetylase / N-sulfotransferase, encoded by (NDST4) or (NDST1) or (NDST3) or (NDST2). PMID 11087757, 12634318, 7601448, 9230113, 9601056, 9915799.
- (GlcN2S-GlcA)4-GlcNAc-GlcA-Gal-Gal-Xyl-L-Ser (protein) -> (GlcN2S-IdoA-GlcN2S-GlcA)2-GlcNAc-GlcA-Gal-Gal-Xyl-L-Ser (protein) in the Golgi apparatus. heparosan-N-sulfate-glucuronate 5-epimerase (EC 5.1.3.17), encoded by GLCE. PMID 11274177, 11279150, 12512855, 14718527.
- 2 (2R,3S,4R,5R)-5-(6-amino-9H-purin-9-yl)-4-hydroxy-2-({[(sulfonatooxy)phosphinato]oxy}methyl)oxolan-3-yl phosphate + (GlcN2S-IdoA-GlcN2S-GlcA)2-GlcNAc-GlcA-Gal-Gal-Xyl-L-Ser (protein) -> 2 H+ + 2 adenosine 3',5'-bismonophosphate(4-) + GlcN2S-IdoA-GlcN2S-GlcA2S-GlcN2S-IdoA2S-GlcN2S-GlcA-GlcNAc-GlcA-Gal-Gal-Xyl-L-Ser (protein) in the Golgi apparatus. uronyl 2-sulfotransferase, Golgi, encoded by HS2ST1. PMID 10187838, 10677367, 12512855, 9455484. EC 2.8.2- NCD
- 3 (2R,3S,4R,5R)-5-(6-amino-9H-purin-9-yl)-4-hydroxy-2-({[(sulfonatooxy)phosphinato]oxy}methyl)oxolan-3-yl phosphate + GlcN2S-IdoA-GlcN2S-GlcA2S-GlcN2S-IdoA2S-GlcN2S-GlcA-GlcNAc-GlcA-Gal-Gal-Xyl-L-Ser (protein) -> 3 H+ + 3 adenosine 3',5'-bismonophosphate(4-) + GlcN2S-IdoA-GlcN2,6diS-GlcA2S-GlcN2,6diS-IdoA2S-GlcN2,6diS-GlcA-GlcNAc-GlcA-Gal-Gal-Xyl-L-Ser (protein) in the Golgi apparatus. heparan sulfate 6-sulfotransferase, Golgi apparatus, encoded by (HS6ST3) or (HS6ST1) or (HS6ST2) or (HS6ST2). PMID 12492399, 12512855, 14702039, 9535912. EC 2.8.2.- NCD
- (2R,3S,4R,5R)-5-(6-amino-9H-purin-9-yl)-4-hydroxy-2-({[(sulfonatooxy)phosphinato]oxy}methyl)oxolan-3-yl phosphate + GlcN2S-IdoA-GlcN2,6diS-GlcA2S-GlcN2,6diS-IdoA2S-GlcN2,6diS-GlcA-GlcNAc-GlcA-Gal-Gal-Xyl-L-Ser (protein) -> H+ + adenosine 3',5'-bismonophosphate(4-) + heparan sulfate, precursor 14 in the Golgi apparatus. heparin-glucosamine 3-O-sulfotransferase (EC 2.8.2.23), encoded by (HS3ST1) or (HS3ST4) or (HS3ST5). PMID 12138164, 12512855, 12740361, 9346953, 9988767.
- (2R,3S,4R,5R)-5-(6-amino-9H-purin-9-yl)-4-hydroxy-2-({[(sulfonatooxy)phosphinato]oxy}methyl)oxolan-3-yl phosphate + heparan sulfate, precursor 14 -> H+ + adenosine 3',5'-bismonophosphate(4-) + heparan sulfate, precursor 15 in the Golgi apparatus. heparin-glucosamine 3-O-sulfotransferase (EC 2.8.2.23), encoded by (HS3ST2) or (HS3ST4) or (HS3ST5). PMID 12138164, 12512855, 12740361, 9988767, 9988768.
- (2R,3S,4R,5R)-5-(6-amino-9H-purin-9-yl)-4-hydroxy-2-({[(sulfonatooxy)phosphinato]oxy}methyl)oxolan-3-yl phosphate + heparan sulfate, precursor 15 -> H+ + adenosine 3',5'-bismonophosphate(4-) + heparan sulfate proteoglycan in the Golgi apparatus. heparin-glucosamine 3-O-sulfotransferase (EC 2.8.2.23), encoded by (HS3ST4) or (HS3ST3A1) or (HS3ST3B1) or (HS3ST6). PMID 10608887, 12512855, 15303968, 9346953, 9988768.
- UDP-alpha-D-xylose(2-) + protein-linked serine residue (glycosaminoglycan attachment site) -> H+ + UDP + Xyl-L-Ser (protein) in the endoplasmic reticulum. UDP-xylose:protein xylosyltransferase, endoplasmic reticulum (EC 2.4.2.26), encoded by (XYLT1) or (XYLT2). PMID 11087729, 11099377, 12512856, 8496172.

Genes: CSGALNACT1, CSGALNACT2, CHPF, CHSY1, CHSY3, B3GALT6, B4GALT7, GLCE, CHPF2, EXT1, EXT2, B3GAT1, B3GAT2, B3GAT3, NDST4, NDST1, NDST3, NDST2, EXTL3, EXTL2, EXTL1, UST, HS2ST1, HS3ST1, HS3ST4, HS3ST5, HS3ST2, HS3ST3A1, HS3ST3B1, HS3ST6, CHST14, CHST11, CHST13, CHST12, CHST3, CHST7, HS6ST3, HS6ST1, HS6ST2, XYLT1, XYLT2